One subsystem of 1114 (emmaatlls/git_repository_emma), a genome-scale metabolic model of an organism or community that the file does not name: 18 reactions and 8 genes.
The model file names no subsystems; reactions are grouped by the subsystem or pathway that their identifiers have in BiGG, VMH, KEGG or MetaCyc, so a group may be only a fragment of its pathway.

reaction | equation | compartment | EC | gene rule | PMID
2-Acetolactate methylmutase | (S)-2-Acetolactate => 2-Oxo-3-hydroxyisovalerate | cytosol | - | OCMEHE_01816 | -
(R)-2,3-Dihydroxy-3-methylbutanoate:NADP+ oxidoreductase | (R)-2,3-Dihydroxy-3-methylbutanoate + NADP+ <=> 2-Oxo-3-hydroxyisovalerate + H+ + NADPH | cytosol | - | OCMEHE_01816 | -
Aminopeptidase | Gly asn L + H2O <=> L-Asparagine + Glycine | cytosol | - | OCMEHE_01583 | -
Aminopeptidase | Gly asp L + H2O <=> L-Aspartate + Glycine | cytosol | - | OCMEHE_01583 | -
Aminopeptidase | Ala L asp L + H2O <=> L-Alanine + L-Aspartate | cytosol | - | OCMEHE_01583 | -
L-alanine dehydrogenase | L-Alanine + H2O + NAD+ => H+ + NADH + Ammonium + Pyruvate | cytosol | 1.4.1.1 | OCMEHE_01960 | -
Aminopeptidase | H2O + H+ + Met L ala L C8H16N2O3S <=> L-Alanine + L-Methionine | cytosol | - | OCMEHE_01583 | -
Aminopeptidase | Ala L glu L + H2O <=> L-Alanine + L-Glutamate | cytosol | - | OCMEHE_01583 | -
Aminopeptidase | Gly glu L + H2O <=> L-Glutamate + Glycine | cytosol | - | OCMEHE_01583 | -
Ornithine transacetylase | N2-Acetyl-L-ornithine + L-Glutamate <=> N-Acetyl-L-glutamate + Ornithine | cytosol | 2.3.1.35 | OCMEHE_02968 | -
Aminopeptidase | Gly pro L C7H12N2O3 + H2O => Glycine + H+ + L-Proline | cytosol | - | OCMEHE_01583 | -
Aminopeptidase | H2O + Proline-histidine-glutamine tripeptide => L-Glutamate + L-Histidine + L-Proline | cytosol | - | OCMEHE_01583 | -
Aminopeptidase | H2O + Serine-glutamine-glycine tripeptide => L-Glutamate + Glycine + L-Serine | cytosol | - | OCMEHE_01583 | -
5-methyltetrahydropteroyltriglutamate methyltransferase | S-Adenosyl-L-homocysteine + H+ + 5 Methyltetrahydropteroyltri L glutamate C25H36N8O12 <=> S-Adenosyl-L-methionine + Tetrahydropteroyltri L glutamate C24H34N8O12 | cytosol | - | - | -
Pyridoxal-5-phosphate synthase | Glyceraldehyde 3-phosphate + L-Glutamine + Alpha-D-Ribose 5-phosphate => L-Glutamate + 3 H2O + H+ + Phosphate + Pyridoxal 5'-phosphate | cytosol | - | OCMEHE_02850 and OCMEHE_02851 | -
Phosphoribosyl-ATP pyrophosphatase | H2O + 1-(5-Phosphoribosyl)-ATP => Diphosphate + 1-(5-Phosphoribosyl)-AMP + H+ | cytosol | - | OCMEHE_02795 | -
Phospho-threonine phosphatase | H2O + L-Threonine O-3-phosphate <=> Phosphate + L-Threonine | cytosol | - | - | -
PUTA3 | L-Glutamate 5-semialdehyde + H2O + NAD+ => L-Glutamate + 2 H+ + NADH | cytosol | 1.2.1.88, 1.5.1.12 | OCMEHE_01093 | -

Genes: OCMEHE_01816, OCMEHE_01960, OCMEHE_01583, OCMEHE_02968, OCMEHE_02850, OCMEHE_02851, OCMEHE_02795, OCMEHE_01093

Subsystem: Amino Acid Metabolism